De Novo Triacylglycerol Biosynthesis TG(18:1(11Z)/22:4(7Z,10Z,13Z,16Z)/22:5(7Z,10Z,13Z,16Z,19Z)) (SMP0090378, PW091398)

Organism: Rattus norvegicus
Category: Metabolic

Summary:
A triglyceride (TG, triacylglycerol, TAG, or triacylglyceride) is an ester derived from glycerol and three fatty acids. Triglycerides are the main constituents of body fat in humans and other animals, as well as vegetable fat. They are also present in the blood to enable the bidirectional transference of adipose fat and blood glucose from the liver, and are a major component of human skin oils (Wikipedia). De novo biosynthesis of triglycerides is also known as the phosphatidic acid pathway, and it is mainly associated with the liver and adipose tissue. All membrane-localized enzymes are coloured dark green in the image. First, dihydroxyacetone phosphate (or glycerone phosphate) from glycolysis is used by the cytosolic enzyme glycerol-3-phosphate dehydrogenase [NAD(+)] to synthesize sn-glycerol 3-phosphate. Second, the mitochondrial outer membrane enzyme glycerol-3-phosphate acyltransferase esterifies an acyl-group to the sn-1 position of sn-glycerol 3-phosphate to form 1-acyl-sn-glycerol 3-phosphate (lysophosphatidic acid or LPA). The next three steps are localized to the endoplasmic reticulum membrane. The enzyme 1-acyl-sn-glycerol-3-phosphate acyltransferase converts LPA into phosphatidic acid (1,2-diacyl-sn-glycerol 3-phosphate) by esterifying an acyl-group to the sn-2 position of the glycerol backbone. Next, magnesium-dependent phosphatidate phosphatase catalyzes the conversion of phosphatidic acid into diacylglycerol. Last, the enzyme diacylglycerol O-acyltransferase synthesizes triacylglycerol from diacylglycerol and a fatty acyl-CoA.

Steps:
1. NADH + Dihydroxyacetone phosphate + Hydrogen Ion => NAD + Glycerol 3-phosphate; catalysed by Glycerol-3-phosphate dehydrogenase [NAD(+)], cytoplasmic (Gpd1l)
2. Glycerol 3-phosphate + cis-Vaccenoyl-CoA => Coenzyme A + LPA(18:1(11Z)/0:0); catalysed by Glycerol-3-phosphate acyltransferase 2, mitochondrial (Gpat2)
3. Transport: LPA(18:1(11Z)/0:0) [Mitochondrial Outer Membrane] => LPA(18:1(11Z)/0:0) [Endoplasmic Reticulum Membrane]
4. Adrenoyl-CoA + LPA(18:1(11Z)/0:0) => Coenzyme A + PA(18:1(11Z)/22:4(7Z,10Z,13Z,16Z)); catalysed by 1-acylglycerol-3-phosphate O-acyltransferase 1
5. Water + PA(18:1(11Z)/22:4(7Z,10Z,13Z,16Z)) => DG(18:1(11Z)/22:4(7Z,10Z,13Z,16Z)/0:0) + Phosphate; catalysed by Lipin 2
6. DG(18:1(11Z)/22:4(7Z,10Z,13Z,16Z)/0:0) + Clupanodonoyl-CoA => Coenzyme A + TG(18:1(11Z)/22:4(7Z,10Z,13Z,16Z)/22:5(7Z,10Z,13Z,16Z,19Z)); catalysed by Diacylglycerol O-acyltransferase (Dgat1)

Linked pathways:
Glycolysis via Dihydroxyacetone phosphate

Proteins:
Glycerol-3-phosphate dehydrogenase [NAD(+)] (Gpd1l, D3ZAP9); Glycerol-3-phosphate acyltransferase 2, mitochondrial (Gpat2, D3ZI76); 1-acylglycerol-3-phosphate O-acyltransferase 1; Lipin 2; Diacylglycerol O-acyltransferase 1 (Dgat1, Q9ERM3)

Metabolites:
Adrenoyl-CoA; Clupanodonoyl-CoA; Coenzyme A; DG(18:1(11Z)/22:4(7Z,10Z,13Z,16Z)/0:0); Dihydroxyacetone phosphate; Glycerol 3-phosphate; Hydrogen Ion; LPA(18:1(11Z)/0:0); NAD; NADH; PA(18:1(11Z)/22:4(7Z,10Z,13Z,16Z)); Phosphate; TG(18:1(11Z)/22:4(7Z,10Z,13Z,16Z)/22:5(7Z,10Z,13Z,16Z,19Z)); Water; cis-Vaccenoyl-CoA